Pentose phosphate pathway - Treponema pallidum subsp. pertenue SamoaD
KEGG pathway tpm00030
Organism: Treponema pallidum subsp. pertenue SamoaD (Prokaryotes > Bacteria > Spirochaetota > Treponema)
Projected from a reference pathway through KEGG orthologs, so not all of it need apply to this organism.
Class: Metabolism > Carbohydrate metabolism

The pentose phosphate pathway is a process of glucose turnover that produces NADPH as reducing equivalents and pentoses as essential parts of nucleotides. There are two different phases in the pathway. One is irreversible oxidative phase in which glucose-6P is converted to ribulose-5P by oxidative decarboxylation, and NADPH is generated. The other is reversible non-oxidative phase in which phosphorylated sugars are interconverted to generate xylulose-5P, ribulose-5P, and ribose-5P. Phosphoribosyl pyrophosphate (PRPP) formed from ribose-5P is an activated compound used in the biosynthesis of histidine and purine/pyrimidine nucleotides. This pathway map also shows the Entner-Doudoroff pathway where 6-P-gluconate is dehydrated and then cleaved into pyruvate and glyceraldehyde-3P.

[Pentose phosphate pathway, oxidative phase, glucose-6P => ribulose-5P (module M00006, complete in this genome)]
1. beta-D-Glucose 6-phosphate => D-Glucono-1,5-lactone 6-phosphate. beta-D-Glucose 6-phosphate + NADP+ <=> D-Glucono-1,5-lactone 6-phosphate + NADPH + H+ (R02736, EC 1.1.1.363, 1.1.1.49). Catalysed by glucose-6-phosphate 1-dehydrogenase: zwf (TPESAMD_0478). Alternatively: beta-D-Glucose 6-phosphate + NAD+ <=> D-Glucono-1,5-lactone 6-phosphate + NADH + H+ (R10907, EC 1.1.1.363). Catalysed by glucose-6-phosphate 1-dehydrogenase: zwf.
2. D-Glucono-1,5-lactone 6-phosphate => 6-Phospho-D-gluconate. D-Glucono-1,5-lactone 6-phosphate + H2O <=> 6-Phospho-D-gluconate (R02035, EC 3.1.1.31). Catalysed by 6-phosphogluconolactonase: TPESAMD_0477.
3. 6-Phospho-D-gluconate => D-Ribulose 5-phosphate. 6-Phospho-D-gluconate + NADP+ <=> D-Ribulose 5-phosphate + CO2 + NADPH + H+ (R01528, EC 1.1.1.44). Catalysed by 6-phosphogluconate dehydrogenase: gnd (TPESAMD_0331). Alternatively: 6-Phospho-D-gluconate + NAD+ <=> D-Ribulose 5-phosphate + CO2 + NADH + H+ (R10221, EC 1.1.1.343). Catalysed by 6-phosphogluconate dehydrogenase: gnd.

[Pentose phosphate pathway (Pentose phosphate cycle) (module M00004, partly present)]
1. beta-D-Glucose 6-phosphate => D-Glucono-1,5-lactone 6-phosphate. Reaction R02736 (zwf), as in step 1 of module M00006. Alternatively: Reaction R10907 (zwf), as in step 1 of module M00006.
2. D-Glucono-1,5-lactone 6-phosphate => 6-Phospho-D-gluconate. Reaction R02035 (TPESAMD_0477), as in step 2 of module M00006.
3. 6-Phospho-D-gluconate => D-Ribulose 5-phosphate. Reaction R01528 (gnd), as in step 3 of module M00006. Alternatively: Reaction R10221 (gnd), as in step 3 of module M00006.
4. D-Ribulose 5-phosphate <=> D-Xylulose 5-phosphate (R01529, EC 5.1.3.1). Catalysed by ribulose-phosphate 3-epimerase: rpe (TPESAMD_0945).
5. From the product of step 3: D-Ribulose 5-phosphate <=> D-Ribose 5-phosphate. D-Ribose 5-phosphate <=> D-Ribulose 5-phosphate (R01056, EC 5.3.1.6). Catalysed by ribose 5-phosphate isomerase A: rpiA (TPESAMD_0616).
6. D-Ribose 5-phosphate + D-Xylulose 5-phosphate <=> Sedoheptulose 7-phosphate + D-Glyceraldehyde 3-phosphate. Sedoheptulose 7-phosphate + D-Glyceraldehyde 3-phosphate <=> D-Ribose 5-phosphate + D-Xylulose 5-phosphate (R01641, EC 2.2.1.1). Catalysed by transketolase: tktA (TPESAMD_0560).
7. Sedoheptulose 7-phosphate + D-Glyceraldehyde 3-phosphate <=> D-Erythrose 4-phosphate + D-Fructose 6-phosphate. Reaction R08575. No gene is listed for this step.
8. D-Erythrose 4-phosphate + D-Xylulose 5-phosphate <=> D-Fructose 6-phosphate + D-Glyceraldehyde 3-phosphate. D-Fructose 6-phosphate + D-Glyceraldehyde 3-phosphate <=> D-Erythrose 4-phosphate + D-Xylulose 5-phosphate (R01067, EC 2.2.1.1). Catalysed by transketolase: tktA.
9. D-Fructose 6-phosphate <=> alpha-D-Glucose 6-phosphate. alpha-D-Glucose 6-phosphate <=> D-Fructose 6-phosphate (R13199, EC 5.3.1.9). Catalysed by glucose-6-phosphate isomerase: pgi (TPESAMD_0475).
10. alpha-D-Glucose 6-phosphate <=> beta-D-Glucose 6-phosphate (R02739, EC 5.3.1.9). Catalysed by glucose-6-phosphate isomerase: pgi.

[Formaldehyde assimilation, ribulose monophosphate pathway (module M00345, partly present)]
1. D-Ribulose 5-phosphate + Formaldehyde <=> D-arabino-Hex-3-ulose 6-phosphate. Reaction R05338. No gene is listed for this step.
2. D-arabino-Hex-3-ulose 6-phosphate <=> D-Fructose 6-phosphate. Reaction R05339. No gene is listed for this step.
3. D-Fructose 6-phosphate => D-Fructose 1,6-bisphosphate. ATP + D-Fructose 6-phosphate <=> ADP + D-Fructose 1,6-bisphosphate (R00756, EC 2.7.1.11). Catalysed by 6-phosphofructokinase 1: pfk (TPESAMD_0108).
4. D-Fructose 1,6-bisphosphate <=> D-Glyceraldehyde 3-phosphate. D-Fructose 1,6-bisphosphate <=> Glycerone phosphate + D-Glyceraldehyde 3-phosphate (R01068, EC 4.1.2.13). Catalysed by fructose-bisphosphate aldolase, class II: fbaB (TPESAMD_0662).

[Further reactions]
  2-Dehydro-3-deoxy-6-phospho-D-gluconate <=> D-Glyceraldehyde 3-phosphate + Pyruvate (R05605, EC 4.1.2.14). Catalysed by 2-dehydro-3-deoxyphosphogluconate aldolase / (4S)-4-hydroxy-2-oxoglutarate aldolase: eda (TPESAMD_0568).
  D-Ribose 5-phosphate <=> 5-Phospho-alpha-D-ribose 1-diphosphate. ATP + D-Ribose 5-phosphate <=> AMP + 5-Phospho-alpha-D-ribose 1-diphosphate (R01049, EC 2.7.6.1). Catalysed by ribose-phosphate pyrophosphokinase: prs (TPESAMD_0294).
  D-Fructose 6-phosphate <=> D-Fructose 1,6-bisphosphate. Diphosphate + D-Fructose 6-phosphate <=> Orthophosphate + D-Fructose 1,6-bisphosphate (R00764, EC 2.7.1.90). Catalysed by diphosphate-dependent phosphofructokinase: pfp (TPESAMD_0542).
  alpha-D-Glucose 6-phosphate <=> beta-D-Fructose 6-phosphate (R02740, EC 5.3.1.9). Catalysed by glucose-6-phosphate isomerase: pgi.
  alpha-D-Ribose 1-phosphate <=> D-Ribose 5-phosphate (R01057, EC 5.4.2.2). Catalysed by phosphoglucomutase: TPESAMD_0642.
  2-Deoxy-D-ribose 5-phosphate <=> D-Glyceraldehyde 3-phosphate. 2-Deoxy-D-ribose 5-phosphate <=> D-Glyceraldehyde 3-phosphate + Acetaldehyde (R01066, EC 4.1.2.4). Catalysed by deoxyribose-phosphate aldolase: deoC (TPESAMD_0264).

[Compounds on the reference map, across all species]
Pyruvate; D-Glucose; D-Ribose 5-phosphate; D-Glyceraldehyde 3-phosphate; 5-Phospho-alpha-D-ribose 1-diphosphate; D-Ribose; 3-Phospho-D-glycerate; D-Glucono-1,5-lactone; D-Ribulose 5-phosphate; 2-Dehydro-3-deoxy-D-gluconate; beta-D-Glucose; D-Xylulose 5-phosphate; D-Gluconic acid; D-Glycerate; D-Erythrose 4-phosphate; 6-Phospho-D-gluconate; D-Glyceraldehyde; alpha-D-Ribose 1-phosphate; 2-Phospho-D-glycerate; alpha-D-Glucose 6-phosphate; 2-Deoxy-D-ribose 1-phosphate; 2-Deoxy-D-ribose 5-phosphate; D-Ribose 1,5-bisphosphate; beta-D-Glucose 6-phosphate; 6-Phospho-2-dehydro-D-gluconate; D-Glucono-1,5-lactone 6-phosphate; Deoxyribose; 2-Amino-2-deoxy-D-gluconate; 2-Dehydro-3-deoxy-6-phospho-D-gluconate; beta-D-Fructose 6-phosphate; beta-D-Fructose 1,6-bisphosphate; Sedoheptulose 7-phosphate; D-arabino-Hex-3-ulose 6-phosphate; 2-Keto-D-gluconic acid; D-Glucosaminate-6-phosphate

[Modules complete in this genome]
  PRPP biosynthesis, ribose-5P => PRPP (M00005)
  Pentose phosphate pathway, oxidative phase, glucose-6P => ribulose-5P (M00006)
